Porphyrin and chlorophyll metabolism in Francisella tularensis subsp. tularensis SCHU S4
Subsystem of KBase model GCF_000008985.1, a genome-scale metabolic model of Francisella tularensis subsp. tularensis SCHU S4. It holds 21 reactions and 10 genes.
The model file names no subsystems; reactions are grouped by the subsystem or pathway that their identifiers have in BiGG, VMH, KEGG or MetaCyc, so a group may be only a fragment of its pathway.

1. Uroporphyrinogen I carboxy-lyase, EC 4.1.1.37
   4 H+ + UroporphyrinogenI <-> 4 CO2 + CoproporphyrinogenI  (cytosol)
   Genes: FTT_0047

2. 5-aminolevulinate hydro-lyase (adding 5-aminolevulinate and cyclizing; porphobilinogen-forming), EC 4.2.1.24
   2 5-Aminolevulinate -> 2 H2O + H+ + Porphobilinogen  (cytosol)
   Genes: FTT_0462

3. porphobilinogen:(4-[2-carboxyethyl]-3-[carboxymethyl]pyrrol-2-yl)methyltransferase (hydrolysing), EC 2.5.1.61, 4.3.1.8
   H2O + 4 Porphobilinogen -> 4 NH3 + Hydroxymethylbilane  (cytosol)
   Genes: FTT_0259

4. Hydroxymethylbilane hydro-lyase(cyclizing), EC 4.2.1.75
   Hydroxymethylbilane -> H2O + UroporphyrinogenIII  (cytosol)

5. Uroporphyrinogen-III carboxy-lyase, EC 4.1.1.37
   4 H+ + UroporphyrinogenIII <-> 4 CO2 + CoproporphyrinogenIII  (cytosol)
   Genes: FTT_0047

6. Coproporphyrinogen:oxygen oxidoreductase(decarboxylating), EC 1.3.3.3
   O2 + 2 H+ + CoproporphyrinogenIII <-> 2 H2O + 2 CO2 + ProtoporphyrinogenIX  (cytosol)
   Genes: FTT_1063

7. Protoporphyrinogen-IX:oxygen oxidoreductase, EC 1.3.3.4
   3 O2 + 2 ProtoporphyrinogenIX <-> 6 H2O + 2 Protoporphyrin  (cytosol)
   Genes: FTT_1272

8. protoheme ferro-lyase (protoporphyrin-forming), EC 4.99.1.1
   Protoporphyrin + Fe2+ <-> Heme + 2 H+  (cytosol)
   Genes: FTT_1138

9. protoheme IX farnesyltransferase, EC 2.5.1.-
   H2O + Heme + Farnesyldiphosphate <-> PPi + H+ + hemeO  (cytosol)
   Genes: FTT_0285

10. S-Adenosyl-L-methionine:uroporphyrin-III C-methyltransferase, EC 2.1.1.107
   2 S-Adenosyl-L-methionine + UroporphyrinogenIII -> 2 S-Adenosyl-homocysteine + H+ + Precorrin 2  (cytosol)

11. S-Adenosyl-L-methionine:uroporphyrin-III C-methyltransferase, EC 1.3.1.76
   NAD + Precorrin 2 -> NADH + 2 H+ + Sirohydrochlorin  (cytosol)

12. S-Adenosyl-L-methionine:uroporphyrin-III C-methyltransferase, EC 4.99.1.4
   Sirohydrochlorin + Fe2+ -> 2 H+ + Siroheme  (cytosol)

13. (S)-4-Amino-5-oxopentanoate 4,5-aminomutase, EC 5.4.3.8
   5-Aminolevulinate <-> L-Glutamate1-semialdehyde  (cytosol)
   Genes: FTT_0927

14. L-glutamate-semialdehyde: NADP+ oxidoreductase(L-glutamyl-tRNA(Glu)-forming), EC 1.2.1.70
   NADPH + H+ + L-Glutamyl-tRNA-Glu <-> NADP + L-Glutamate1-semialdehyde + tRNA-Glu  (cytosol)
   Genes: FTT_0167

15. L-Glutamate:tRNA(Glu) ligase (AMP-forming), EC 6.1.1.17, 6.1.1.24
   ATP + L-Glutamate + tRNA-Glu -> PPi + AMP + H+ + L-Glutamyl-tRNA-Glu  (cytosol)
   Genes: FTT_0307

16. ATP:cobinamide Cobeta-adenosyltransferase, EC 2.5.1.17
   ATP + H+ + Cobinamide -> Triphosphate + Adenosyl cobinamide  (cytosol)

17. Adenosyl cobinamide kinase, EC 2.7.1.156
   ATP + Adenosyl cobinamide -> ADP + H+ + Adenosyl cobinamide phosphate  (cytosol)

18. Adenosyl cobinamide phosphate guanyltransferase, EC 2.7.7.62
   GTP + Adenosyl cobinamide phosphate -> PPi + H+ + Adenosylcobinamide-GDP  (cytosol)

19. Adenosylcobalamin 5'-phosphate synthase, EC 2.7.8.26
   alpha-Ribazole + Adenosylcobinamide-GDP -> H+ + GMP + Calomide  (cytosol)

20. Nicotinate-nucleotide:dimethylbenzimidazole phospho-D-ribosyltransferase, EC 2.4.2.21
   Nicotinate ribonucleotide + Dimethylbenzimidazole -> H+ + Niacin + alpha-Ribazole 5'-phosphate  (cytosol)

21. alpha-ribazole 5-phosphate phosphatase, EC 3.1.3.73
   H2O + alpha-Ribazole 5'-phosphate -> Phosphate + alpha-Ribazole  (cytosol)

Genes: FTT_0047, FTT_0259, FTT_0307, FTT_0462, FTT_0927, FTT_0285, FTT_1063, FTT_1272, FTT_0167, FTT_1138